stearate biosynthesis IV in an organism or community that the file does not name
Subsystem of agita_genomic (mishakula-group/Dechloromonas_agitata_GSM), a genome-scale metabolic model of an organism or community that the file does not name. It holds 65 reactions and 14 genes.

1. Butanoate:CoA ligase (AMP-forming), EC 6.2.1.3
   ATP-c0 + CoA-c0 + Butyrate -> PPi-c0 + H+-c0 + AMP-c0 + Butyryl-CoA-c0  (cytosol)
   Genes: NZ_KI912532_1_2278586_2280244 or NZ_KI912532_1_615450_613840
   KEGG R01176; MetaNetX MNXR106852

2. fatty-acid--CoA ligase (Iso-C16:1), EC 6.2.1.3
   ATP-c0 + CoA-c0 + Fatty acid (Iso-C16-c0 <-> PPi-c0 + H+-c0 + AMP-c0 + Iso-C16:1 CoA  (cytosol)
   Genes: NZ_KI912532_1_2278586_2280244 or NZ_KI912532_1_615450_613840

3. fatty-acid--CoA ligase (anteiso-C17:1), EC 6.2.1.3
   ATP-c0 + CoA-c0 + Fatty acid (Anteiso-C17-c0 <-> PPi-c0 + H+-c0 + AMP-c0 + Anteiso-C17:1 CoA  (cytosol)
   Genes: NZ_KI912532_1_2278586_2280244 or NZ_KI912532_1_615450_613840

4. fatty-acid--CoA ligase (Iso-C17:1), EC 6.2.1.3
   ATP-c0 + CoA-c0 + Fatty acid (Iso-C17-c0 <-> PPi-c0 + H+-c0 + AMP-c0 + Iso-C17:1 CoA  (cytosol)
   Genes: NZ_KI912532_1_2278586_2280244 or NZ_KI912532_1_615450_613840

5. (3R)-3-Hydroxypalmitoyl-[acyl-carrier-protein]:NADP+ oxidoreductase, EC 1.1.1.100
   NADP-c0 + R-3-hydroxypalmitoyl-acyl-carrierprotein--c0 <-> H+-c0 + NADPH-c0 + 3-oxohexadecanoyl-acp-c0  (cytosol)
   Genes: NZ_KI912532_1_1567951_1567211 or NZ_KI912532_1_2278586_2280244 or NZ_KI912532_1_2700445_2701182 or NZ_KI912532_1_3248902_3250452 or NZ_KI912532_1_615450_613840
   KEGG R04543; MetaNetX MNXR94946

6. (3R)-3-Hydroxyhexanoyl-[acyl-carrier-protein]:NADP+ oxidoreductase, EC 1.1.1.100
   NADP-c0 + D-3-Hydroxyhexanoyl-[acp]-c0 <-> H+-c0 + NADPH-c0 + 3-Oxohexanoyl-[acp]-c0  (cytosol)
   Genes: NZ_KI912532_1_1567951_1567211 or NZ_KI912532_1_2278586_2280244 or NZ_KI912532_1_2700445_2701182 or NZ_KI912532_1_3248902_3250452 or NZ_KI912532_1_615450_613840
   KEGG R04953; MetaNetX MNXR94952

7. (3R)-3-Hydroxydecanoyl-[acyl-carrier-protein]:NADP+ oxidoreductase, EC 1.1.1.100
   H+-c0 + NADPH-c0 + 3-oxodecanoyl-acp-c0 -> NADP-c0 + (R)-3-Hydroxydecanoyl-[acyl-carrier protein]-c0  (cytosol)
   Genes: NZ_KI912532_1_1567951_1567211 or NZ_KI912532_1_2278586_2280244 or NZ_KI912532_1_2700445_2701182 or NZ_KI912532_1_3248902_3250452 or NZ_KI912532_1_615450_613840
   KEGG R04534; MetaNetX MNXR94941

8. (3R)-3-Hydroxybutanoyl-[acyl-carrier-protein] hydro-lyase, EC 2.3.1.86
   (R)-3-Hydroxydecanoyl-[acyl-carrier protein]-c0 <-> H2O-c0 + (2E)-Decenoyl-[acp]-c0  (cytosol)
   Genes: NZ_KI912532_1_2278586_2280244 or NZ_KI912532_1_2838980_2838549 or NZ_KI912532_1_3248902_3250452 or NZ_KI912532_1_615450_613840
   KEGG R04535; MetaNetX MNXR94876

9. (3R)-3-Hydroxybutanoyl-[acyl-carrier-protein] hydro-lyase, EC 2.3.1.86
   D-3-Hydroxyhexanoyl-[acp]-c0 <-> H2O-c0 + (2E)-Hexenoyl-[acp]-c0  (cytosol)
   Genes: NZ_KI912532_1_2278586_2280244 or NZ_KI912532_1_2838980_2838549 or NZ_KI912532_1_3248902_3250452 or NZ_KI912532_1_615450_613840
   KEGG R04954; MetaNetX MNXR94887

10. (3R)-3-Hydroxypalmitoyl-[acyl-carrier-protein] hydro-lyase, EC 2.3.1.86
   R-3-hydroxypalmitoyl-acyl-carrierprotein--c0 <-> H2O-c0 + (2E)-Hexadecenoyl-[acp]-c0  (cytosol)
   Genes: NZ_KI912532_1_2278586_2280244 or NZ_KI912532_1_2838980_2838549 or NZ_KI912532_1_3248902_3250452 or NZ_KI912532_1_615450_613840
   KEGG R04544; MetaNetX MNXR94881

11. (3R)-3-Hydroxypalmitoyl-[acyl-carrier-protein] hydro-lyase, EC 2.3.1.86
   (R)-3-Hydroxytetradecanoyl-[acyl-carrier-protein]-c0 <-> H2O-c0 + (2E)-Tetradecenoyl-[acp]-c0  (cytosol)
   Genes: NZ_KI912532_1_2278586_2280244 or NZ_KI912532_1_2838980_2838549 or NZ_KI912532_1_3248902_3250452 or NZ_KI912532_1_615450_613840
   KEGG R04568; MetaNetX MNXR94879

12. Dodecanoyl-[acyl-carrier-protein] hydrolase, EC 3.1.2.21
   H2O-c0 + Dodecanoyl-ACP -> H+-c0 + ACP-c0 + ddca  (cytosol)
   Genes: NZ_KI912532_1_143149_141098 or NZ_KI912532_1_2024829_2026937 or NZ_KI912532_1_224895_222478 or NZ_KI912532_1_2482969_2480840 or NZ_KI912532_1_2550256_2552613
   KEGG R04014; MetaNetX MNXR108591

13. acyl-coenzyme A ligase, EC 6.2.1.3
   ATP-c0 + CoA-c0 + ddca -> PPi-c0 + H+-c0 + AMP-c0 + Lauroyl-CoA-c0  (cytosol)
   Genes: NZ_KI912532_1_2278586_2280244 or NZ_KI912532_1_615450_613840
   MetaNetX MNXR120051

14. (3R)-3-Hydroxybutanoyl-[acyl-carrier protein]:NADP+ oxidoreductase, EC 1.1.1.100
   NADP-c0 + (R)-3-Hydroxybutanoyl-[acyl-carrier protein]-c0 <-> H+-c0 + NADPH-c0 + Acetoacetyl-ACP-c0  (cytosol)
   Genes: NZ_KI912532_1_1567951_1567211 or NZ_KI912532_1_2278586_2280244 or NZ_KI912532_1_2700445_2701182 or NZ_KI912532_1_3248902_3250452 or NZ_KI912532_1_615450_613840
   KEGG R04533; MetaNetX MNXR94951

15. (3R)-3-Hydroxydodecanoyl-[acyl-carrier-protein]:NADP+ oxidoreductase, EC 1.1.1.100
   NADP-c0 + D-3-Hydroxydodecanoyl-[acp]-c0 <-> H+-c0 + NADPH-c0 + 3-oxododecanoyl-acp-c0  (cytosol)
   Genes: NZ_KI912532_1_1567951_1567211 or NZ_KI912532_1_2278586_2280244 or NZ_KI912532_1_2700445_2701182 or NZ_KI912532_1_3248902_3250452 or NZ_KI912532_1_615450_613840
   KEGG R04964; MetaNetX MNXR94942

16. (3R)-3-Hydroxyoctanoyl-[acyl-carrier-protein]:NADP+ oxidoreductase, EC 1.1.1.100
   NADP-c0 + (R)-3-Hydroxyoctanoyl-[acyl-carrier protein]-c0 <-> H+-c0 + NADPH-c0 + 3-oxooctanoyl-acp-c0  (cytosol)
   Genes: NZ_KI912532_1_1567951_1567211 or NZ_KI912532_1_2278586_2280244 or NZ_KI912532_1_2700445_2701182 or NZ_KI912532_1_3248902_3250452 or NZ_KI912532_1_615450_613840
   KEGG R04536; MetaNetX MNXR94953

17. (3R)-3-Hydroxytetradecanoyl-[acyl-carrier-protein]:NADP+ oxidoreductase, EC 1.1.1.100
   NADP-c0 + (R)-3-Hydroxytetradecanoyl-[acyl-carrier-protein]-c0 <-> H+-c0 + NADPH-c0 + 3-oxotetradecanoyl-acp-c0  (cytosol)
   Genes: NZ_KI912532_1_1567951_1567211 or NZ_KI912532_1_2278586_2280244 or NZ_KI912532_1_2700445_2701182 or NZ_KI912532_1_3248902_3250452 or NZ_KI912532_1_615450_613840
   KEGG R04566; MetaNetX MNXR94944

18. Octanoyl-[acyl-carrier protein]:malonyl-[acyl-carrier-protein] C-acyltransferase (decarboxylating), EC 2.3.1.179, 2.3.1.41
   H+-c0 + Octanoyl-ACP + Malonyl-acyl-carrierprotein--c0 -> CO2-c0 + 3-oxodecanoyl-acp-c0 + ACP-c0  (cytosol)
   Genes: NZ_KI912532_1_2278586_2280244 or NZ_KI912532_1_2698540_2699496 or NZ_KI912532_1_2701574_2702806 or NZ_KI912532_1_3248902_3250452 or NZ_KI912532_1_615450_613840 or NZ_KI912532_1_937636_936392
   KEGG R04960; MetaNetX MNXR109251

19. Tetradecanoyl-[acyl-carrier protein]:malonyl-[acyl-carrier-protein] C-acyltransferase (decarboxylating), EC 2.3.1.179, 2.3.1.41
   H+-c0 + Myristoyl-ACP + Malonyl-acyl-carrierprotein--c0 -> CO2-c0 + 3-oxohexadecanoyl-acp-c0 + ACP-c0  (cytosol)
   Genes: NZ_KI912532_1_2278586_2280244 or NZ_KI912532_1_2698540_2699496 or NZ_KI912532_1_2701574_2702806 or NZ_KI912532_1_3248902_3250452 or NZ_KI912532_1_615450_613840 or NZ_KI912532_1_937636_936392
   KEGG R04968; MetaNetX MNXR109257

20. dodecanoyl-[acyl-carrier-protein]:malonyl-[acyl-carrier-protein] C-acyltransferase (decarboxylating), EC 2.3.1.179, 2.3.1.41
   H+-c0 + Dodecanoyl-ACP + Malonyl-acyl-carrierprotein--c0 -> CO2-c0 + 3-oxotetradecanoyl-acp-c0 + ACP-c0  (cytosol)
   Genes: NZ_KI912532_1_2278586_2280244 or NZ_KI912532_1_2698540_2699496 or NZ_KI912532_1_2701574_2702806 or NZ_KI912532_1_3248902_3250452 or NZ_KI912532_1_615450_613840 or NZ_KI912532_1_937636_936392
   KEGG R04726; MetaNetX MNXR109082

21. butyryl-[acyl-carrier protein]:malonyl-[acyl-carrier-protein] C-acyltransferase (decarboxylating), EC 2.3.1.179, 2.3.1.41
   H+-c0 + Butyryl-ACP + Malonyl-acyl-carrierprotein--c0 -> CO2-c0 + 3-Oxohexanoyl-[acp]-c0 + ACP-c0  (cytosol)
   Genes: NZ_KI912532_1_2278586_2280244 or NZ_KI912532_1_2698540_2699496 or NZ_KI912532_1_2701574_2702806 or NZ_KI912532_1_3248902_3250452 or NZ_KI912532_1_615450_613840 or NZ_KI912532_1_937636_936392
   KEGG R04952; MetaNetX MNXR109245

22. Acyl-[acyl-carrier-protein]:malonyl-[acyl-carrier-protein] C-acyltransferase (decarboxylating), EC 2.3.1.179, 2.3.1.41
   H+-c0 + Malonyl-acyl-carrierprotein--c0 + Acetyl-ACP-c0 -> CO2-c0 + Acetoacetyl-ACP-c0 + ACP-c0  (cytosol)
   Genes: NZ_KI912532_1_2278586_2280244 or NZ_KI912532_1_2698540_2699496 or NZ_KI912532_1_2701574_2702806 or NZ_KI912532_1_3248902_3250452 or NZ_KI912532_1_615450_613840 or NZ_KI912532_1_937636_936392
   KEGG R04355; MetaNetX MNXR100912

23. Decanoyl-[acyl-carrier protein]:malonyl-[acyl-carrier-protein] C-acyltransferase (decarboxylating), EC 2.3.1.179, 2.3.1.41
   H+-c0 + Decanoyl-ACP + Malonyl-acyl-carrierprotein--c0 -> CO2-c0 + 3-oxododecanoyl-acp-c0 + ACP-c0  (cytosol)
   Genes: NZ_KI912532_1_2278586_2280244 or NZ_KI912532_1_2698540_2699496 or NZ_KI912532_1_2701574_2702806 or NZ_KI912532_1_3248902_3250452 or NZ_KI912532_1_615450_613840 or NZ_KI912532_1_937636_936392
   KEGG R04963; MetaNetX MNXR109254

24. hexanoyl-[acyl-carrier protein]:malonyl-[acyl-carrier-protein] C-acyltransferase (decarboxylating), EC 2.3.1.179, 2.3.1.41
   H+-c0 + Hexanoyl-ACP + Malonyl-acyl-carrierprotein--c0 -> CO2-c0 + 3-oxooctanoyl-acp-c0 + ACP-c0  (cytosol)
   Genes: NZ_KI912532_1_2278586_2280244 or NZ_KI912532_1_2698540_2699496 or NZ_KI912532_1_2701574_2702806 or NZ_KI912532_1_3248902_3250452 or NZ_KI912532_1_615450_613840 or NZ_KI912532_1_937636_936392
   KEGG R04957; MetaNetX MNXR109248

25. 3-oxoacyl-[acyl-carrier-protein] reductase (n-C12:1), EC 1.1.1.100
   H+-c0 + NADPH-c0 + 3-oxo-cis-dodec-5-enoyl-[acyl-carrier protein]-c0 <-> NADP-c0 + (R)-3-hydroxy-cis-dodec-5-enoyl-[acyl-carrier protein]-c0  (cytosol)
   Genes: NZ_KI912532_1_1567951_1567211 or NZ_KI912532_1_2700445_2701182

26. 3-hydroxyacyl-[acyl-carrier-protein] dehydratase (n-C12:1), EC 4.2.1.59, 4.2.1.58, 4.2.1.60, 4.2.1.61
   (R)-3-hydroxy-cis-dodec-5-enoyl-[acyl-carrier protein]-c0 -> H2O-c0 + trans-3-cis-5-dodecenoyl-[acyl-carrier protein]-c0  (cytosol)
   Genes: NZ_KI912532_1_2838980_2838549

27. (3R)-3-Hydroxypalmitoyl-[acyl-carrier protein] hydro-lyase, EC 4.2.1.59, 4.2.1.58, 4.2.1.60, 4.2.1.61
   R-3-hydroxypalmitoyl-acyl-carrierprotein--c0 <-> H2O-c0 + 2-Hexadecenoyl-[acyl-carrier protein]  (cytosol)
   Genes: NZ_KI912532_1_2838980_2838549

28. 3-hydroxyacyl-[acyl-carrier-protein] dehydratase (n-C4:0), EC 4.2.1.59, 4.2.1.58, 4.2.1.60, 4.2.1.61
   (R)-3-Hydroxyacyl-[acyl-carrier protein]-c0 <-> H2O-c0 + But-2-enoyl-[acyl-carrier protein]-c0  (cytosol)
   Genes: NZ_KI912532_1_2838980_2838549

29. fatty-acyl-ACP hydrolase, EC 3.1.2.14
   H2O-c0 + Decanoyl-ACP -> H+-c0 + ACP-c0 + Decanoate  (cytosol)
   KEGG R08158; MetaNetX MNXR111735

30. fatty-acid--CoA ligase (decanoate), peroxisomal, EC 6.2.1.3
   ATP-c0 + CoA-c0 + Decanoate -> PPi-c0 + H+-c0 + AMP-c0 + Decanoyl-CoA-c0  (cytosol)
   Genes: NZ_KI912532_1_2278586_2280244 or NZ_KI912532_1_615450_613840
   MetaNetX MNXR118203

31. 3-oxoacyl-[acyl-carrier-protein] reductase (n-C14:1), EC 1.1.1.100
   H+-c0 + NADPH-c0 + 3-oxo-cis-myristol-7-eoyl-[acyl-carrier protein]-c0 <-> NADP-c0 + (R)-3-hydroxy-cis-myristol-7-eoyl-[acyl-carrier protein]-c0  (cytosol)
   Genes: NZ_KI912532_1_1567951_1567211 or NZ_KI912532_1_2700445_2701182

32. 3-hydroxyacyl-[acyl-carrier-protein] dehydratase (n-C14:1), EC 4.2.1.59, 4.2.1.58, 4.2.1.60, 4.2.1.61
   (R)-3-hydroxy-cis-myristol-7-eoyl-[acyl-carrier protein]-c0 -> H2O-c0 + trans-3-cis-7-myristoleoyl-[acyl-carrier protein]-c0  (cytosol)
   Genes: NZ_KI912532_1_2838980_2838549

33. fatty-acyl-ACP hydrolase, EC 3.1.2.14
   H2O-c0 + Myristoyl-ACP -> H+-c0 + ACP-c0 + Myristic acid  (cytosol)
   KEGG R08159; MetaNetX MNXR111736

34. acyl-coenzyme A ligase, EC 6.2.1.3
   ATP-c0 + CoA-c0 + Myristic acid -> PPi-c0 + H+-c0 + AMP-c0 + Myristoyl-CoA-c0  (cytosol)
   Genes: NZ_KI912532_1_2278586_2280244 or NZ_KI912532_1_615450_613840

35. 3-oxoacyl-[acyl-carrier-protein] reductase (n-C16:1), EC 1.1.1.100
   H+-c0 + NADPH-c0 + 3-oxo-cis-palm-9-eoyl-[acyl-carrier protein]-c0 <-> NADP-c0 + (R)-3-hydroxy-cis-palm-9-eoyl-[acyl-carrier protein]-c0  (cytosol)
   Genes: NZ_KI912532_1_1567951_1567211 or NZ_KI912532_1_2700445_2701182

36. 3-hydroxyacyl-[acyl-carrier-protein] dehydratase (n-C16:1), EC 4.2.1.59, 4.2.1.58, 4.2.1.60, 4.2.1.61
   (R)-3-hydroxy-cis-palm-9-eoyl-[acyl-carrier protein]-c0 -> H2O-c0 + trans-3-cis-9-palmitoleoyl-[acyl-carrier protein]-c0  (cytosol)
   Genes: NZ_KI912532_1_2838980_2838549

37. fatty-acyl-ACP hydrolase, EC 3.1.2.14
   H2O-c0 + Octanoyl-ACP -> H+-c0 + ACP-c0 + octanoate-c0  (cytosol)
   KEGG R08157; MetaNetX MNXR111734

38. 3-oxoacyl-[acyl-carrier-protein] reductase (n-C18:0), EC 1.1.1.100
   H+-c0 + NADPH-c0 + 3-Oxooctadecanoyl-[acyl-carrier protein]-c0 <-> NADP-c0 + R-3-Hydroxyoctadecanoyl-acyl-carrierprotein--c0  (cytosol)
   Genes: NZ_KI912532_1_1567951_1567211 or NZ_KI912532_1_2700445_2701182

39. 3-oxoacyl-[acyl-carrier-protein] reductase (n-C18:1), EC 1.1.1.100
   H+-c0 + NADPH-c0 + 3-oxo-cis-vacc-11-enoyl-[acyl-carrier protein]-c0 <-> NADP-c0 + (R)-3-hydroxy-cis-vacc-11-enoyl-[acyl-carrier protein]-c0  (cytosol)
   Genes: NZ_KI912532_1_1567951_1567211 or NZ_KI912532_1_2700445_2701182

40. 3-hydroxyacyl-[acyl-carrier-protein] dehydratase (n-C18:1), EC 4.2.1.59, 4.2.1.58, 4.2.1.60, 4.2.1.61
   (R)-3-hydroxy-cis-vacc-11-enoyl-[acyl-carrier protein]-c0 -> H2O-c0 + trans-3-cis-11-vacceoyl-[acyl-carrier protein]-c0  (cytosol)
   Genes: NZ_KI912532_1_2838980_2838549

41. fatty-acyl-ACP hydrolase, EC 3.1.2.14
   H2O-c0 + Octadecanoyl-ACP -> H+-c0 + ACP-c0 + ocdca-c0  (cytosol)

42. 3-oxoacyl-[acyl-carrier-protein] synthase (n-C12:1), EC 2.3.1.179, 2.3.1.41
   H+-c0 + Malonyl-acyl-carrierprotein--c0 + cis-dec-3-enoyl-[acyl-carrier protein] -> CO2-c0 + ACP-c0 + 3-oxo-cis-dodec-5-enoyl-[acyl-carrier protein]-c0  (cytosol)
   Genes: NZ_KI912532_1_2701574_2702806 or NZ_KI912532_1_937636_936392

43. 3-oxoacyl-[acyl-carrier-protein] synthase (n-C14:1), EC 2.3.1.179, 2.3.1.41
   H+-c0 + Malonyl-acyl-carrierprotein--c0 + cis-dodec-5-enoyl-[acyl-carrier protein] -> CO2-c0 + ACP-c0 + 3-oxo-cis-myristol-7-eoyl-[acyl-carrier protein]-c0  (cytosol)
   Genes: NZ_KI912532_1_2701574_2702806 or NZ_KI912532_1_937636_936392

44. 3-oxoacyl-[acyl-carrier-protein] synthase (n-C16:1), EC 2.3.1.179, 2.3.1.41
   H+-c0 + Malonyl-acyl-carrierprotein--c0 + Tetradecenoyl-ACP -> CO2-c0 + ACP-c0 + 3-oxo-cis-palm-9-eoyl-[acyl-carrier protein]-c0  (cytosol)
   Genes: NZ_KI912532_1_2701574_2702806 or NZ_KI912532_1_937636_936392

45. 3-oxoacyl-[acyl-carrier-protein] synthase (n-C18:0), EC 2.3.1.179, 2.3.1.41
   H+-c0 + Malonyl-acyl-carrierprotein--c0 + Palmitoyl-ACP -> CO2-c0 + ACP-c0 + 3-Oxooctadecanoyl-[acyl-carrier protein]-c0  (cytosol)
   Genes: NZ_KI912532_1_2701574_2702806 or NZ_KI912532_1_937636_936392

46. 3-oxoacyl-[acyl-carrier-protein] synthase (n-C18:1), EC 2.3.1.179, 2.3.1.41
   H+-c0 + Malonyl-acyl-carrierprotein--c0 + Hexadecenoyl-ACP -> CO2-c0 + ACP-c0 + 3-oxo-cis-vacc-11-enoyl-[acyl-carrier protein]-c0  (cytosol)
   Genes: NZ_KI912532_1_2701574_2702806 or NZ_KI912532_1_937636_936392

47. MALONYL-ACPDECARBOX-RXN, EC 2.3.1.179, 2.3.1.41
   H+-c0 + Malonyl-acyl-carrierprotein--c0 -> CO2-c0 + Acetyl-ACP-c0  (cytosol)
   Genes: NZ_KI912532_1_2701574_2702806 or NZ_KI912532_1_937636_936392

48. acyl-coenzyme A ligase, EC 6.2.1.3
   ATP-c0 + CoA-c0 + ocdca-c0 -> PPi-c0 + H+-c0 + AMP-c0 + strcoa-c0  (cytosol)
   Genes: NZ_KI912532_1_2278586_2280244 or NZ_KI912532_1_615450_613840
   MetaNetX MNXR99164

49. RXN-9548, EC 3.1.2.14
   H2O-c0 + Stearoyl-[acyl-carrier protein] -> H+-c0 + ACP-c0 + ocdca-c0  (cytosol)

50. octanoyl-CoA ligase, EC 6.2.1.3
   ATP-c0 + CoA-c0 + octanoate-c0 -> PPi-c0 + H+-c0 + AMP-c0 + Octanoyl-CoA-c0  (cytosol)
   Genes: NZ_KI912532_1_2278586_2280244 or NZ_KI912532_1_615450_613840
   MetaNetX MNXR99205

51. Palmitate:CoA ligase (AMP-forming), EC 6.2.1.3
   ATP-c0 + CoA-c0 + Palmitate-c0 -> PPi-c0 + H+-c0 + AMP-c0 + Palmitoyl-CoA-c0  (cytosol)
   Genes: NZ_KI912532_1_2278586_2280244 or NZ_KI912532_1_615450_613840
   KEGG R01280; MetaNetX MNXR99153

52. FACOAL170(anteiso), EC 6.2.1.3
   ATP-c0 + CoA-c0 + fa12 -> PPi-c0 + AMP-c0 + fa12coa  (cytosol)
   Genes: NZ_KI912532_1_2278586_2280244 or NZ_KI912532_1_615450_613840

53. FACOAL170(ISO), EC 6.2.1.3
   ATP-c0 + CoA-c0 + fa11 -> PPi-c0 + AMP-c0 + fa11coa  (cytosol)
   Genes: NZ_KI912532_1_2278586_2280244 or NZ_KI912532_1_615450_613840

54. (3R)-3-Hydroxybutanoyl-[acyl-carrier-protein] hydro-lyase, EC 4.2.1.59, 4.2.1.58, 4.2.1.60, 4.2.1.61
   (R)-3-Hydroxybutanoyl-[acyl-carrier protein]-c0 -> H2O-c0 + But-2-enoyl-[acyl-carrier protein]-c0  (cytosol)
   Genes: NZ_KI912532_1_2838980_2838549
   KEGG R04428; MetaNetX MNXR94886

55. (3R)-3-Hydroxybutanoyl-[acyl-carrier-protein] hydro-lyase, EC 2.3.1.86
   (R)-3-Hydroxyoctanoyl-[acyl-carrier protein]-c0 -> H2O-c0 + (2E)-Octenoyl-[acp]-c0  (cytosol)
   Genes: NZ_KI912532_1_2278586_2280244 or NZ_KI912532_1_2838980_2838549 or NZ_KI912532_1_3248902_3250452 or NZ_KI912532_1_615450_613840
   KEGG R04537; MetaNetX MNXR94888

56. fatty-acid-CoA ligase (decanoate transport via vectoral Co-A coupling), EC 6.2.1.3
   ATP-c0 [cytosol] + CoA-c0 [cytosol] + H+-e0 [extracellular] + Decanoate [extracellular] -> PPi-c0 [cytosol] + 2 H+-c0 [cytosol] + AMP-c0 [cytosol] + Decanoyl-CoA-c0 [cytosol]
   Genes: NZ_KI912532_1_2278586_2280244 or NZ_KI912532_1_615450_613840

57. fatty-acid-CoA ligase (dodecanoate transport via vectoral Co-A coupling), EC 6.2.1.3
   ATP-c0 [cytosol] + CoA-c0 [cytosol] + H+-e0 [extracellular] + ddca [extracellular] -> PPi-c0 [cytosol] + 2 H+-c0 [cytosol] + AMP-c0 [cytosol] + Lauroyl-CoA-c0 [cytosol]
   Genes: NZ_KI912532_1_2278586_2280244 or NZ_KI912532_1_615450_613840

58. fatty-acid-CoA ligase (tetradecanoate transport via vectoral Co-A coupling), EC 6.2.1.3
   ATP-c0 [cytosol] + CoA-c0 [cytosol] + H+-e0 [extracellular] + Myristic acid [extracellular] -> PPi-c0 [cytosol] + 2 H+-c0 [cytosol] + AMP-c0 [cytosol] + Myristoyl-CoA-c0 [cytosol]
   Genes: NZ_KI912532_1_2278586_2280244 or NZ_KI912532_1_615450_613840

59. fatty-acid-CoA ligase (tetradecenoate transport via vectoral Co-A coupling), EC 6.2.1.3
   ATP-c0 [cytosol] + CoA-c0 [cytosol] + H+-e0 [extracellular] + tetradecenoate [extracellular] -> PPi-c0 [cytosol] + H+-c0 [cytosol] + AMP-c0 [cytosol] + Tetradecenoyl-CoA [cytosol]
   Genes: NZ_KI912532_1_2278586_2280244 or NZ_KI912532_1_615450_613840

60. fatty-acid-CoA ligase (hexadecanoate transport via vectoral Co-A coupling), EC 6.2.1.3
   ATP-c0 [cytosol] + CoA-c0 [cytosol] + H+-e0 [extracellular] + Palmitate-e0 [extracellular] -> PPi-c0 [cytosol] + 2 H+-c0 [cytosol] + AMP-c0 [cytosol] + Palmitoyl-CoA-c0 [cytosol]
   Genes: NZ_KI912532_1_2278586_2280244 or NZ_KI912532_1_615450_613840

61. fatty-acid-CoA ligase (hexadecenoate transport via vectoral Co-A coupling), EC 6.2.1.3
   ATP-c0 [cytosol] + CoA-c0 [cytosol] + H+-e0 [extracellular] + hexadecenoate [extracellular] -> PPi-c0 [cytosol] + H+-c0 [cytosol] + AMP-c0 [cytosol] + Hexadecenoyl-CoA [cytosol]
   Genes: NZ_KI912532_1_2278586_2280244 or NZ_KI912532_1_615450_613840

62. fatty-acid-CoA ligase (octadecanoate transport via vectoral Co-A coupling), EC 6.2.1.3
   ATP-c0 [cytosol] + CoA-c0 [cytosol] + H+-e0 [extracellular] + ocdca-e0 [extracellular] -> PPi-c0 [cytosol] + 2 H+-c0 [cytosol] + AMP-c0 [cytosol] + strcoa-c0 [cytosol]
   Genes: NZ_KI912532_1_2278586_2280244 or NZ_KI912532_1_615450_613840

63. fatty-acid-CoA ligase (octadecenoate transport via vectoral Co-A coupling), EC 6.2.1.3
   ATP-c0 [cytosol] + CoA-c0 [cytosol] + H+-e0 [extracellular] + octadecenoate [extracellular] -> PPi-c0 [cytosol] + H+-c0 [cytosol] + AMP-c0 [cytosol] + Octadecenoyl-CoA [cytosol]
   Genes: NZ_KI912532_1_2278586_2280244 or NZ_KI912532_1_615450_613840

64. fatty-acid-CoA ligase (hexanoate transport via vectoral Co-A coupling), EC 6.2.1.3
   ATP-c0 [cytosol] + CoA-c0 [cytosol] + H+-e0 [extracellular] + Hexanoate-e0 [extracellular] -> PPi-c0 [cytosol] + 2 H+-c0 [cytosol] + AMP-c0 [cytosol] + Hexanoyl-CoA [cytosol]
   Genes: NZ_KI912532_1_2278586_2280244 or NZ_KI912532_1_615450_613840

65. fatty-acid-CoA ligase (octanoate transport via vectoral Co-A coupling), EC 6.2.1.3
   ATP-c0 [cytosol] + CoA-c0 [cytosol] + H+-e0 [extracellular] + octanoate-e0 [extracellular] -> PPi-c0 [cytosol] + 2 H+-c0 [cytosol] + AMP-c0 [cytosol] + Octanoyl-CoA-c0 [cytosol]
   Genes: NZ_KI912532_1_2278586_2280244 or NZ_KI912532_1_615450_613840